One subsystem of Lactobacillus sakei strain RI-410 (Tjmoutinho/Lactobacillus), a genome-scale metabolic model of Latilactobacillus sakei: 3 reactions and 4 genes.
The model file names no subsystems; reactions are grouped by the subsystem or pathway that their identifiers have in BiGG, VMH, KEGG or MetaCyc, so a group may be only a fragment of its pathway.

1. N-Formyl-L-aspartate amidohydrolase, EC 3.5.1.15, 3.5.1.8
   H2O + N-Formyl-L-aspartate ⇌ L-Aspartate + Formate  (cytosol)
   Genes: 1599__SBML_DOT)SBML_DOT__peg_._869

2. N-Formimino-L-glutamate formiminohydrolase, EC 3.5.3.8
   L-Glutamate + Formamide → H2O + N-Formimino-L-glutamate  (cytosol)
   Genes: 1599__SBML_DOT)SBML_DOT__peg_._634

3. 5-Formiminotetrahydrofolate:L-glutamate N-formiminotransferase, EC 2.1.2.5
   L-Glutamate + 5-Formiminotetrahydrofolate ⇌ Tetrahydrofolate + N-Formimino-L-glutamate  (cytosol)
   Genes: 1599__SBML_DOT)SBML_DOT__peg_._609

Genes: 1599__SBML_DOT, SBML_DOT__peg_._869, SBML_DOT__peg_._634, SBML_DOT__peg_._609

Subsystem: Histidine metabolism